sbicolor_plastidial_model_noOrganellar (samseaver/omic_amn_mm): One carbon pool by folate
Organism: an organism or community that the file does not name
4 reactions and 6 genes.
The model file names no subsystems; reactions are grouped by the subsystem or pathway that their identifiers have in BiGG, VMH, KEGG or MetaCyc, so a group may be only a fragment of its pathway.

reaction | equation | compartment | EC | gene rule | PMID
rxn00907_d0: 5,10-methylenetetrahydrofolate:NADP+ oxidoreductase | NADP + 5-10-Methylenetetrahydrofolate <=> 5-10-Methenyltetrahydrofolate + NADPH | d0 | 1.5.1.5 | Sobic.002G172600 or Sobic.004G018000 or Sobic.009G045800 | -
rxn01211_d0: 5,10-Methenyltetrahydrofolate 5-hydrolase(decyclizing) | H2O + 5-10-Methenyltetrahydrofolate <=> 10-Formyltetrahydrofolate + H+ | d0 | 3.5.4.9 | Sobic.002G172600 or Sobic.004G018000 or Sobic.009G045800 | -
rxn01652_d0: S-Aminomethyldihydrolipoylprotein:(6S)-tetrahydrofolate | H2O + 5-10-Methenyltetrahydrofolate <=> 5-Formyltetrahydrofolate + H+ | d0 | 2.1.2.10 | Sobic.001G097100 or Sobic.003G373600 | -
rxn04954_c0: 5-methyltetrahydrofolate:NAD+ oxidoreductase | 5-Methyltetrahydrofolate + NAD <=> 5-10-Methylenetetrahydrofolate + NADH + H+ | cytosol | 1.5.1.20 | Sobic.001G040100 | -

Genes: Sobic.002G172600, Sobic.004G018000, Sobic.009G045800, Sobic.001G097100, Sobic.003G373600, Sobic.001G040100